bja00910 in an organism or community that the file does not name
Subsystem of temp_beforeGIMME (diCenzo-Lab/011_2023_Soybean_FBA), a genome-scale metabolic model of an organism or community that the file does not name. It holds 18 reactions and 69 genes.
The model file names no subsystems; reactions are grouped by the subsystem or pathway that their identifiers have in BiGG, VMH, KEGG or MetaCyc, so a group may be only a fragment of its pathway.

reaction | equation | compartment | EC | gene rule | PMID
Bacteroid_ASPT | Bacteroid_asp__L <=> Bacteroid_fum + Bacteroid_nh3 | cytosol | - | Bacteroid_blr1326 | -
Bacteroid_GLYCL | Bacteroid_gly + Bacteroid_nad + Bacteroid_thf <=> Bacteroid_co2 + Bacteroid_mlthf + Bacteroid_nadh + Bacteroid_nh3 | cytosol | - | Bacteroid_blr5751 | -
Bacteroid_HCO3E | Bacteroid_co2 + Bacteroid_h2o <=> Bacteroid_h + Bacteroid_hco3 | cytosol | - | (Bacteroid_bll4863 or Bacteroid_bll2065 or Bacteroid_bll4865 or Bacteroid_blr0500) or Bacteroid_bll1137 | -
Bacteroid_CBMH | Bacteroid_cbm + Bacteroid_h => Bacteroid_co2 + Bacteroid_nh3 | cytosol | - | - | -
Bacteroid_HISD | Bacteroid_his__L <=> Bacteroid_nh3 + Bacteroid_urcan | cytosol | - | Bacteroid_bll6242 | -
Bacteroid_NADS1 | Bacteroid_atp + Bacteroid_dnad + Bacteroid_nh3 => Bacteroid_amp + Bacteroid_h + Bacteroid_nad + Bacteroid_ppi | cytosol | - | Bacteroid_blr3780 | -
Bacteroid_CCNL | Bacteroid_cynt + Bacteroid_h + Bacteroid_hco3 => Bacteroid_cbm + Bacteroid_co2 | cytosol | - | Bacteroid_bll5731 | -
Bacteroid_FDXNRy | 2 Bacteroid_fdxrd + Bacteroid_h + Bacteroid_nadp <=> 2 Bacteroid_fdxox + Bacteroid_nadph | cytosol | - | Bacteroid_blr3831 or Bacteroid_bll0100 or Bacteroid_blr3195 | -
Bacteroid_NO2OR | 5 Bacteroid_h + 3 Bacteroid_nadph + Bacteroid_no2 => 2 Bacteroid_h2o + 3 Bacteroid_nadp + Bacteroid_nh3 | cytosol | - | Bacteroid_blr2808 | -
Bacteroid_ASNS1 | Bacteroid_asp__L + Bacteroid_atp + Bacteroid_gln__L + Bacteroid_h2o => Bacteroid_amp + Bacteroid_asn__L + Bacteroid_glu__L + Bacteroid_h + Bacteroid_ppi | cytosol | - | Bacteroid_bll6010 or Bacteroid_blr6298 | -
Bacteroid_GLUS | Bacteroid_akg + Bacteroid_gln__L + Bacteroid_h + Bacteroid_nadh => 2 Bacteroid_glu__L + Bacteroid_nad | cytosol | - | Bacteroid_blr7743 and Bacteroid_blr7744 | -
Bacteroid_NOOR | Bacteroid_h + Bacteroid_nadh + 2 Bacteroid_no => Bacteroid_h2o + Bacteroid_n2o + Bacteroid_nad | cytosol | - | Bacteroid_blr3212 and Bacteroid_blr3214 and Bacteroid_blr3215 and Bacteroid_blr3216 and Bacteroid_blr3217 | -
Bacteroid_FORAMD | Bacteroid_foam + Bacteroid_h2o => Bacteroid_for + Bacteroid_nh3 | cytosol | - | Bacteroid_blr0972 or Bacteroid_blr6144 | -
Bacteroid_NIT | 16 Bacteroid_atp + 8 Bacteroid_fdxrd + 16 Bacteroid_h2o + Bacteroid_n2 => 16 Bacteroid_adp + 8 Bacteroid_fdxox + 2 Bacteroid_fixed + Bacteroid_h2 + 14 Bacteroid_h + 16 Bacteroid_pi | cytosol | - | Bacteroid_blr2038 and Bacteroid_blr1773 and Bacteroid_blr1774 and (Bacteroid_blr2767 or Bacteroid_blr5778) and Bacteroid_blr2768 and Bacteroid_blr2769 and Bacteroid_bll2759 and (Bacteroid_bll2109 or Bacteroid_bll2757 or Bacteroid_bll3466 or Bacteroid_bll6061 or Bacteroid_bll7696) and Bacteroid_bll2760 and Bacteroid_blr2763 and Bacteroid_blr2764 and Bacteroid_blr2766 and Bacteroid_bsr2765 and (Bacteroid_blr2036 or Bacteroid_bll2623) and Bacteroid_bsr2770 and Bacteroid_bsr1757 and Bacteroid_bsr1775 and Bacteroid_blr2037 and Bacteroid_blr1759 and Bacteroid_blr1743 and Bacteroid_blr1745 and Bacteroid_blr1769 and Bacteroid_blr1744 and Bacteroid_blr1746 and Bacteroid_blr1770 and Bacteroid_blr4486 and (Bacteroid_blr1756 or Bacteroid_blr4338 or Bacteroid_blr4342) and Bacteroid_blr1771 and Bacteroid_blr1747 and Bacteroid_blr1761 | -
Bacteroid_ASNN | Bacteroid_MNXM147 + Bacteroid_MNXM2 => Bacteroid_MNXM15 + Bacteroid_MNXM42 | extracellular space | - | Bacteroid_bll4950 | -
Bacteroid_N2OR | 8 Bacteroid_MNXM1 + 2 Bacteroid_MNXM746 + Bacteroid_n2o => Bacteroid_MNXM2 + 2 Bacteroid_cytcc + Bacteroid_n2 | extracellular space | - | Bacteroid_blr0315 | -
Bacteroid_NO3R1 | Bacteroid_MNXM107 + Bacteroid_MNXM2 + 2 Bacteroid_ficytC <=> 2 Bacteroid_MNXM1 + Bacteroid_MNXM207 + 2 Bacteroid_MNXM746 | extracellular space | - | Bacteroid_blr2809 and Bacteroid_blr7038 and Bacteroid_blr7039 | -
Bacteroid_NO2FCOR | Bacteroid_MNXM107 + 2 Bacteroid_MNXM1 + Bacteroid_MNXM746 => Bacteroid_MNXM228 + Bacteroid_MNXM2 + Bacteroid_ficytC | extracellular space | - | Bacteroid_blr7089 | -

Genes: Bacteroid_bll4950, Bacteroid_bll6010, Bacteroid_blr6298, Bacteroid_blr1326, Bacteroid_bll5731, Bacteroid_blr3831, Bacteroid_bll0100, Bacteroid_blr3195, Bacteroid_blr0972, Bacteroid_blr6144, Bacteroid_blr7743, Bacteroid_blr7744, Bacteroid_blr5751, Bacteroid_bll4863, Bacteroid_bll2065, Bacteroid_bll4865, Bacteroid_blr0500, Bacteroid_bll1137, Bacteroid_bll6242, Bacteroid_blr0315, Bacteroid_blr3780, Bacteroid_blr2038, Bacteroid_blr1773, Bacteroid_blr1774, Bacteroid_blr2767, Bacteroid_blr5778, Bacteroid_blr2768, Bacteroid_blr2769, Bacteroid_bll2759, Bacteroid_bll2109, Bacteroid_bll2757, Bacteroid_bll3466, Bacteroid_bll6061, Bacteroid_bll7696, Bacteroid_bll2760, Bacteroid_blr2763, Bacteroid_blr2764, Bacteroid_blr2766, Bacteroid_bsr2765, Bacteroid_blr2036, Bacteroid_bll2623, Bacteroid_bsr2770, Bacteroid_bsr1757, Bacteroid_bsr1775, Bacteroid_blr2037, Bacteroid_blr1759, Bacteroid_blr1743, Bacteroid_blr1745, Bacteroid_blr1769, Bacteroid_blr1744, Bacteroid_blr1746, Bacteroid_blr1770, Bacteroid_blr4486, Bacteroid_blr1756, Bacteroid_blr4338, Bacteroid_blr4342, Bacteroid_blr1771, Bacteroid_blr1747, Bacteroid_blr1761, Bacteroid_blr7089, Bacteroid_blr2808, Bacteroid_blr2809, Bacteroid_blr7038, Bacteroid_blr7039, Bacteroid_blr3212, Bacteroid_blr3214, Bacteroid_blr3215, Bacteroid_blr3216, Bacteroid_blr3217